Vitamin B6 metabolism in Saccharothrix espanaensis (strain ATCC 51144 / DSM 44229 / JCM 9112 / NBRC 15066 / NRRL 15764)
Subsystem of Path2Models BMID000000142616, a genome-scale metabolic model of Saccharothrix espanaensis (strain ATCC 51144 / DSM 44229 / JCM 9112 / NBRC 15066 / NRRL 15764). It holds 8 reactions and 6 genes.
The model assigns no subsystems; reactions are grouped by the KEGG pathway of their KEGG reaction, so a group may be only a fragment of its pathway. Arrows are two-way because the pipeline did not curate directions.

- H2O + dioxygen + pyridoxaminium(1+) ⇌ NH4(+) + hydrogen peroxide + pyridoxal in the intracellular. Pyridoxamine:oxygen oxidoreductase (deaminating) (EC 1.4.3.5), encoded by BN6_05550.
- H2O + pyridoxamine 5'-phosphate(1-) + dioxygen ⇌ NH4(+) + pyridoxal 5'-phosphate + hydrogen peroxide in the intracellular. Pyridoxamine-5'-phosphate:oxygen oxidoreductase (deaminating) (EC 1.4.3.5), encoded by BN6_05550.
- H(+) + pyridoxal 5'-phosphate + 3 H2O + L-glutamate + phosphate ⇌ D-ribulose 5-phosphate(2-) + L-glutamine zwitterion + D-glyceraldehyde 3-phosphate in the intracellular. Pyridoxal 5-phosphate synthase (EC 4.3.3.6), encoded by BN6_30670 or BN6_30550.
- dioxygen + pyridoxine 5'-phosphate(2-) ⇌ pyridoxal 5'-phosphate + hydrogen peroxide in the intracellular. Pyridoxine 5-phosphate:oxygen oxidoreductase (EC 1.4.3.5), encoded by BN6_05550.
- dioxygen + pyridoxine ⇌ hydrogen peroxide + pyridoxal in the intracellular. Pyridoxine:oxygen oxidoreductase (deaminating) (EC 1.1.3.12, 1.4.3.5), encoded by BN6_05550.
- H(+) + pyridoxal + NADPH ⇌ pyridoxine + NADP(+) in the intracellular. Pyridoxine:NADP+ 4-oxidoreductase (EC 1.1.1.65), encoded by BN6_05550.
- H2O + 4-(phosphonooxy)-L-threonine ⇌ 4-hydroxy-L-threonine + phosphate in the intracellular. O-Phospho-4-hydroxy-L-threonine phospho-lyase (adding water) (EC 4.2.3.1), encoded by BN6_14410 or BN6_73710.
- 2-oxoglutarate + 4-(phosphonooxy)-L-threonine ⇌ (R)-3-hydroxy-2-oxo-4-(phosphonatoooxy)butanoate + L-glutamate in the intracellular. O-Phospho-4-hydroxy-L-threonine:2-oxoglutarate aminotransferase (EC 2.6.1.52), encoded by BN6_05490.

Genes: BN6_30670, BN6_30550, BN6_05550, BN6_14410, BN6_73710, BN6_05490